AGORA2 Lachnobacterium bovis C6A12: Ubiquinone and other terpenoid-quinone biosynthesis
Organism: Lachnobacterium bovis C6A12
10 reactions.
Reactions are grouped by the subsystem they have in other AGORA2 strains.

1. S-adenosylmethione:2-demthylmenaquinone methyltransferase (menaquinone 8) (AMMQT8)
   2-Demethylmenaquinone 8 + S-Adenosyl-L-methionine → S-Adenosyl-L-homocysteine + proton + Menaquinone 8  (cytoplasm)

2. Chorismate pyruvate lyase (CHRPL), EC 4.1.3.40
   chorismate → 4-hydroxybenzoate + Pyruvate  (cytoplasm)
   MetaNetX MNXR1161

3. Hydroxybenzoate octaprenyltransferase (HBZOPT), EC 2.5.1.39
   4-hydroxybenzoate + all-trans-Octaprenyl diphosphate → 3-Octaprenyl-4-hydroxybenzoate + Diphosphate  (cytoplasm)
   MetaNetX MNXR55621

4. Octaprenyl-hydroxybenzoate decarboxylase (OPHBDC), EC 4.1.1.-
   3-Octaprenyl-4-hydroxybenzoate + proton → 2-Octaprenylphenol + Carbon dioxide  (cytoplasm)
   MetaNetX MNXR3978

5. 2-Octaprenylphenol hydroxylase (anaerobic) (OPHHX3)
   2-Octaprenylphenol + 2 ATP + 3 Water + Nicotinamide adenine dinucleotide → 2-Octaprenyl-6-hydroxyphenol + 2 ADP + 3 proton + Nicotinamide adenine dinucleotide - reduced + 2 hydrogenphosphate  (cytoplasm)
   MetaNetX MNXR3981

6. 2-octaprenyl-6-hydroxyphenol methylase (OHPHM), EC 2.1.1.222, 2.1.1.64
   2-Octaprenyl-6-hydroxyphenol + S-Adenosyl-L-methionine → 2-Octaprenyl-6-methoxyphenol + S-Adenosyl-L-homocysteine + proton  (cytoplasm)
   MetaNetX MNXR3953

7. 2-octaprenyl-6-methoxyphenol hydroxylase (anaerobic) (OMPHHX3), EC 1.14.13.-
   2-Octaprenyl-6-methoxyphenol + 2 ATP + 3 Water + Nicotinamide adenine dinucleotide → 2-Octaprenyl-6-methoxy-1,4-benzoquinol + 2 ADP + 3 proton + Nicotinamide adenine dinucleotide - reduced + 2 hydrogenphosphate  (cytoplasm)

8. 2-Octaprenyl-6-methoxy-benzoquinol methylase (OMBZLM), EC 2.1.1.201
   2-Octaprenyl-6-methoxy-1,4-benzoquinol + S-Adenosyl-L-methionine → 2-Octaprenyl-3-methyl-6-methoxy- 1,4-benzoquinol + S-Adenosyl-L-homocysteine + proton  (cytoplasm)
   MetaNetX MNXR69584

9. 2-Octaprenyl-3-methyl-6-methoxy-1,4-benzoquinol hydroxylase (anaerobic) (OMMBLHX3), EC 1.14.13.-
   2-Octaprenyl-3-methyl-6-methoxy- 1,4-benzoquinol + 2 ATP + 3 Water + Nicotinamide adenine dinucleotide → 2-Octaprenyl-3-methyl-5-hydroxy-6-methoxy-1,4-benzoquinol + 2 ADP + 3 proton + Nicotinamide adenine dinucleotide - reduced + 2 hydrogenphosphate  (cytoplasm)
   MetaNetX MNXR69587

10. 3-Dimethylubiquinonol 3-methyltransferase (DMQMT), EC 2.1.1.64
   2-Octaprenyl-3-methyl-5-hydroxy-6-methoxy-1,4-benzoquinol + S-Adenosyl-L-methionine → S-Adenosyl-L-homocysteine + proton + Ubiquinol-8  (cytoplasm)
   MetaNetX MNXR1632